Microbial metabolism in diverse environments - Pelagibacterium nitratireducens
KEGG pathway pnf01120
Organism: Pelagibacterium nitratireducens (Prokaryotes > Bacteria > Alphaproteobacteria > Pelagibacterium)
Genes are placed on KEGG's reference pathway by orthology. The organism may not use every step.
Only part of this genome's gene assignments is listed here.
Class: Pathway map

## Pentose phosphate pathway (Pentose phosphate cycle) (module M00004, complete in this genome)
1. beta-D-Glucose 6-phosphate <=> D-Glucono-1,5-lactone 6-phosphate. beta-D-Glucose 6-phosphate + NADP+ <=> D-Glucono-1,5-lactone 6-phosphate + NADPH + H+ (R02736, EC 1.1.1.363, 1.1.1.49). Catalysed by glucose-6-phosphate 1-dehydrogenase: zwf (V6617_16520). Alternatively: beta-D-Glucose 6-phosphate + NAD+ <=> D-Glucono-1,5-lactone 6-phosphate + NADH + H+ (R10907, EC 1.1.1.363). Catalysed by glucose-6-phosphate 1-dehydrogenase: zwf.
2. D-Glucono-1,5-lactone 6-phosphate <=> 6-Phospho-D-gluconate. D-Glucono-1,5-lactone 6-phosphate + H2O <=> 6-Phospho-D-gluconate (R02035, EC 3.1.1.31). Catalysed by 6-phosphogluconolactonase: pgl (V6617_16515).
3. 6-Phospho-D-gluconate <=> D-Ribulose 5-phosphate. 6-Phospho-D-gluconate + NADP+ <=> D-Ribulose 5-phosphate + CO2 + NADPH + H+ (R01528, EC 1.1.1.44). Catalysed by 6-phosphogluconate dehydrogenase: gndA (V6617_07840). Alternatively: 6-Phospho-D-gluconate + NAD+ <=> D-Ribulose 5-phosphate + CO2 + NADH + H+ (R10221, EC 1.1.1.343). Catalysed by 6-phosphogluconate dehydrogenase: gndA.
4. D-Ribulose 5-phosphate <=> D-Xylulose 5-phosphate (R01529, EC 5.1.3.1). Catalysed by ribulose-phosphate 3-epimerase: rpe (V6617_07730).
5. From the product of step 3: D-Ribulose 5-phosphate <=> D-Ribose 5-phosphate. D-Ribose 5-phosphate <=> D-Ribulose 5-phosphate (R01056, EC 5.3.1.6). Catalysed by ribose 5-phosphate isomerase A: rpiA (V6617_12400).
6. D-Ribose 5-phosphate + D-Xylulose 5-phosphate <=> Sedoheptulose 7-phosphate + D-Glyceraldehyde 3-phosphate. Sedoheptulose 7-phosphate + D-Glyceraldehyde 3-phosphate <=> D-Ribose 5-phosphate + D-Xylulose 5-phosphate (R01641, EC 2.2.1.1). Catalysed by transketolase: tkt (V6617_04550).
7. Sedoheptulose 7-phosphate + D-Glyceraldehyde 3-phosphate <=> D-Erythrose 4-phosphate + D-Fructose 6-phosphate (R08575, EC 2.2.1.2). Catalysed by transaldolase: fsa (V6617_14305).
8. D-Erythrose 4-phosphate + D-Xylulose 5-phosphate <=> D-Fructose 6-phosphate + D-Glyceraldehyde 3-phosphate. D-Fructose 6-phosphate + D-Glyceraldehyde 3-phosphate <=> D-Erythrose 4-phosphate + D-Xylulose 5-phosphate (R01067, EC 2.2.1.1). Catalysed by transketolase: tkt.
9. D-Fructose 6-phosphate <=> alpha-D-Glucose 6-phosphate. alpha-D-Glucose 6-phosphate <=> D-Fructose 6-phosphate (R13199, EC 5.3.1.9). Catalysed by glucose-6-phosphate isomerase: pgi (V6617_09760).
10. alpha-D-Glucose 6-phosphate <=> beta-D-Glucose 6-phosphate (R02739, EC 5.3.1.9). Catalysed by glucose-6-phosphate isomerase: pgi.

## Entner-Doudoroff pathway, glucose-6P => glyceraldehyde-3P + pyruvate (module M00008, complete in this genome)
1. beta-D-Glucose 6-phosphate <=> D-Glucono-1,5-lactone 6-phosphate. Reaction R02736 (zwf), as in step 1 of module M00004.
2. D-Glucono-1,5-lactone 6-phosphate <=> 6-Phospho-D-gluconate. Reaction R02035 (pgl), as in step 2 of module M00004.
3. 6-Phospho-D-gluconate <=> 2-Dehydro-3-deoxy-6-phospho-D-gluconate. 6-Phospho-D-gluconate <=> 2-Dehydro-3-deoxy-6-phospho-D-gluconate + H2O (R02036, EC 4.2.1.12). Catalysed by phosphogluconate dehydratase: edd (V6617_16510).
4. 2-Dehydro-3-deoxy-6-phospho-D-gluconate <=> D-Glyceraldehyde 3-phosphate + Pyruvate (R05605, EC 4.1.2.14). Catalysed by 2-dehydro-3-deoxyphosphogluconate aldolase / (4S)-4-hydroxy-2-oxoglutarate aldolase: eda (V6617_03865).

## Ectoine biosynthesis, aspartate => ectoine (module M00033, complete in this genome)
1. L-Aspartate <=> 4-Phospho-L-aspartate. Reaction R00480.
2. 4-Phospho-L-aspartate <=> L-Aspartate 4-semialdehyde. Reaction R02291.
3. L-Aspartate 4-semialdehyde <=> L-2,4-Diaminobutanoate. L-Glutamate + L-Aspartate 4-semialdehyde <=> 2-Oxoglutarate + L-2,4-Diaminobutanoate (R06977, EC 2.6.1.76). Catalysed by diaminobutyrate-2-oxoglutarate transaminase: ectB (V6617_17200).
4. L-2,4-Diaminobutanoate <=> N(gamma)-Acetyldiaminobutyrate. L-2,4-Diaminobutanoate + Acetyl-CoA <=> N(gamma)-Acetyldiaminobutyrate + CoA (R06978, EC 2.3.1.178). Catalysed by L-2,4-diaminobutyric acid acetyltransferase: ectA (V6617_17205).
5. N(gamma)-Acetyldiaminobutyrate <=> Ectoine. N(gamma)-Acetyldiaminobutyrate <=> H2O + Ectoine (R06979, EC 4.2.1.108). Catalysed by L-ectoine synthase: V6617_17195.

## Reductive pentose phosphate cycle (Calvin cycle) (module M00165, partly present)
1. CO2 + D-Ribulose 1,5-bisphosphate <=> 3-Phospho-D-glycerate. Reaction R00024.
2. 3-Phospho-D-glycerate <=> 3-Phospho-D-glyceroyl phosphate. Reaction R01512.
3. 3-Phospho-D-glyceroyl phosphate <=> D-Glyceraldehyde 3-phosphate. D-Glyceraldehyde 3-phosphate + Orthophosphate + NAD+ <=> 3-Phospho-D-glyceroyl phosphate + NADH + H+ (R01061, EC 1.2.1.12). Catalysed by glyceraldehyde 3-phosphate dehydrogenase (phosphorylating): gap (V6617_04545).
4. D-Glyceraldehyde 3-phosphate <=> Glycerone phosphate (R01015, EC 5.3.1.1). Catalysed by triosephosphate isomerase (TIM): tpiA (V6617_10480).
5. D-Glyceraldehyde 3-phosphate + Glycerone phosphate <=> D-Fructose 1,6-bisphosphate. D-Fructose 1,6-bisphosphate <=> Glycerone phosphate + D-Glyceraldehyde 3-phosphate (R01068, EC 4.1.2.13). Catalysed by fructose-bisphosphate aldolase, class I: V6617_04535.
6. D-Fructose 1,6-bisphosphate <=> D-Fructose 6-phosphate. D-Fructose 1,6-bisphosphate + H2O <=> D-Fructose 6-phosphate + Orthophosphate (R00762, EC 3.1.3.11). Catalysed by fructose-1,6-bisphosphatase II / sedoheptulose-1,7-bisphosphatase: glpX (V6617_11110).
7. D-Fructose 6-phosphate + D-Glyceraldehyde 3-phosphate <=> D-Erythrose 4-phosphate + D-Xylulose 5-phosphate. Reaction R01067 (tkt), as in step 8 of module M00004.
8. D-Erythrose 4-phosphate + Glycerone phosphate <=> Sedoheptulose 1,7-bisphosphate. Sedoheptulose 1,7-bisphosphate <=> Glycerone phosphate + D-Erythrose 4-phosphate (R01829, EC 4.1.2.13). Catalysed by fructose-bisphosphate aldolase, class I: V6617_04535.
9. From the product of step 7: D-Erythrose 4-phosphate + D-Fructose 6-phosphate <=> Sedoheptulose 7-phosphate + D-Glyceraldehyde 3-phosphate. Reaction R08575 (fsa), as in step 7 of module M00004.
10. From the product of step 8: Sedoheptulose 1,7-bisphosphate <=> Sedoheptulose 7-phosphate. Sedoheptulose 1,7-bisphosphate + H2O <=> Sedoheptulose 7-phosphate + Orthophosphate (R01845, EC 3.1.3.11, 3.1.3.37). Catalysed by fructose-1,6-bisphosphatase II / sedoheptulose-1,7-bisphosphatase: glpX.
11. Sedoheptulose 7-phosphate + D-Glyceraldehyde 3-phosphate <=> D-Ribose 5-phosphate + D-Xylulose 5-phosphate. Reaction R01641 (tkt), as in step 6 of module M00004.
12. D-Ribose 5-phosphate <=> D-Ribulose 5-phosphate. Reaction R01056 (rpiA), as in step 5 of module M00004.
13. From the product of step 11: D-Xylulose 5-phosphate <=> D-Ribulose 5-phosphate. Reaction R01529 (rpe), as in step 4 of module M00004.
14. D-Ribulose 5-phosphate <=> D-Ribulose 1,5-bisphosphate. Reaction R01523.

## Assimilatory sulfate reduction, sulfate => H2S (module M00176, partly present)
1. Sulfate <=> Adenylyl sulfate. ATP + Sulfate <=> Diphosphate + Adenylyl sulfate (R00529, EC 2.7.7.4). Catalysed by bifunctional enzyme CysN/CysC: cysN (V6617_02435), cysN (V6617_10875); sulfate adenylyltransferase subunit 2: cysD (V6617_02440), cysD (V6617_10880).
2. Adenylyl sulfate <=> 3'-Phosphoadenylyl sulfate. ATP + Adenylyl sulfate <=> ADP + 3'-Phosphoadenylyl sulfate (R00509, EC 2.7.1.25). Catalysed by bifunctional enzyme CysN/CysC: cysN.
3. 3'-Phosphoadenylyl sulfate <=> Sulfite. Thioredoxin + 3'-Phosphoadenylyl sulfate <=> Thioredoxin disulfide + Sulfite + Adenosine 3',5'-bisphosphate (R02021, EC 1.8.4.8). Catalysed by phosphoadenosine phosphosulfate reductase: V6617_07315.
4. Sulfite <=> Hydrogen sulfide. Reaction R00858 or R00859.

## Further reactions
* Acetyl-CoA <=> Malonyl-CoA. ATP + Acetyl-CoA + HCO3- <=> ADP + Orthophosphate + Malonyl-CoA (R00742, EC 6.4.1.2). Catalysed by acetyl-CoA carboxylase, biotin carboxylase subunit: accC (V6617_09205); acetyl-CoA carboxylase carboxyl transferase subunit beta: accD (V6617_17765); acetyl-CoA carboxylase biotin carboxyl carrier protein: accB (V6617_09210).
* (S)-Methylmalonyl-CoA <=> (R)-Methylmalonyl-CoA. (R)-Methylmalonyl-CoA <=> (S)-Methylmalonyl-CoA (R02765, EC 5.1.99.1). Catalysed by methylmalonyl-CoA/ethylmalonyl-CoA epimerase: mce (V6617_05675).
* (R)-Methylmalonyl-CoA <=> Succinyl-CoA (R00833, EC 5.4.99.2). Catalysed by methylmalonyl-CoA mutase: scpA (V6617_05670).
* Succinate <=> Fumarate. Quinone + Succinate <=> Hydroquinone + Fumarate (R02164, EC 1.3.5.1). Catalysed by succinate dehydrogenase flavoprotein subunit: sdhA (V6617_01075); succinate dehydrogenase cytochrome b subunit: sdhC (V6617_01065); succinate dehydrogenase membrane anchor subunit: sdhD (V6617_01070).
* Fumarate <=> (S)-Malate. (S)-Malate <=> Fumarate + H2O (R01082, EC 4.2.1.2). Catalysed by fumarate hydratase, class II: fumC (V6617_02775).
* Pyruvate <=> Oxaloacetate. ATP + Pyruvate + HCO3- <=> ADP + Orthophosphate + Oxaloacetate (R00344, EC 6.4.1.1). Catalysed by pyruvate carboxylase: pyc (V6617_02730).
* Oxaloacetate <=> (S)-Malate. (S)-Malate + NAD+ <=> Oxaloacetate + NADH + H+ (R00342, EC 1.1.1.37). Catalysed by malate dehydrogenase: mdh (V6617_01105).
* Succinate <=> Succinyl-CoA. ATP + Succinate + CoA <=> ADP + Orthophosphate + Succinyl-CoA (R00405, EC 6.2.1.5). Catalysed by succinyl-CoA synthetase alpha subunit: sucD (V6617_01115); succinyl-CoA synthetase beta subunit: sucC (V6617_01110).
* Isocitrate <=> cis-Aconitate. Isocitrate <=> cis-Aconitate + H2O (R01900, EC 4.2.1.3). Catalysed by aconitate hydratase A / 2-methylisocitrate dehydratase: acnA (V6617_00605).
* cis-Aconitate <=> Citrate. Citrate <=> cis-Aconitate + H2O (R01325, EC 4.2.1.3). Catalysed by aconitate hydratase A / 2-methylisocitrate dehydratase: acnA.
* (2S)-Ethylmalonyl-CoA <=> (2R)-Ethylmalonyl-CoA (R09979, EC 5.1.99.1). Catalysed by methylmalonyl-CoA/ethylmalonyl-CoA epimerase: mce.
* Oxaloacetate + Acetyl-CoA <=> Citrate. Citrate + CoA <=> Acetyl-CoA + H2O + Oxaloacetate (R00351, EC 2.3.3.1). Catalysed by citrate synthase: V6617_15910.
* 2-Oxoglutarate <=> L-Glutamate. L-Glutamate + NADP+ + H2O <=> 2-Oxoglutarate + Ammonia + NADPH + H+ (R00248, EC 1.4.1.13, 1.4.1.4). Catalysed by glutamate dehydrogenase (NADP+): gdhA (V6617_02160); glutamate synthase (NADPH) large chain: gltB (V6617_03970).
* (S)-2-Hydroxyglutarate <=> 2-Oxoglutarate. (S)-2-Hydroxyglutarate + Quinone <=> 2-Oxoglutarate + Hydroquinone (R12217, EC 1.1.5.13). Catalysed by (S)-2-hydroxyglutarate dehydrogenase: lhgO (V6617_12045).
* L-2-Aminoadipate 6-semialdehyde <=> L-2-Aminoadipate (R13037). Catalysed by L-aminoadipate-semialdehyde dehydrogenase: V6617_04270.
* Glycine <=> L-Serine. 5,10-Methylenetetrahydrofolate + Glycine + H2O <=> Tetrahydrofolate + L-Serine (R00945, EC 2.1.2.1). Catalysed by glycine hydroxymethyltransferase: glyA (V6617_11300).
* 2-Phospho-D-glycerate <=> Phosphoenolpyruvate. 2-Phospho-D-glycerate <=> Phosphoenolpyruvate + H2O (R00658, EC 4.2.1.11). Catalysed by enolase 1/2/3: eno (V6617_10455).
* 3-Oxoadipyl-CoA <=> Succinyl-CoA. Succinyl-CoA + Acetyl-CoA <=> CoA + 3-Oxoadipyl-CoA (R00829, EC 2.3.1.174). Catalysed by 3-oxoadipyl-CoA thiolase: pcaF (V6617_15240).
* Acetate <=> Acetyl-CoA. ATP + Acetate + CoA <=> AMP + Diphosphate + Acetyl-CoA (R00235, EC 6.2.1.1). Catalysed by acetyl-CoA synthetase: acs (V6617_07235), acs (V6617_08315).
* 10-Formyltetrahydrofolate <=> 5,10-Methenyltetrahydrofolate. 5,10-Methenyltetrahydrofolate + H2O <=> 10-Formyltetrahydrofolate + H+ (R01655, EC 3.5.4.9). Catalysed by methylenetetrahydrofolate dehydrogenase (NADP+) / methenyltetrahydrofolate cyclohydrolase: folD (V6617_05290).
* 5,10-Methenyltetrahydrofolate <=> 5,10-Methylenetetrahydrofolate. 5,10-Methylenetetrahydrofolate + NADP+ <=> 5,10-Methenyltetrahydrofolate + NADPH (R01220, EC 1.5.1.5). Catalysed by methylenetetrahydrofolate dehydrogenase (NADP+) / methenyltetrahydrofolate cyclohydrolase: folD.
* 5,10-Methylenetetrahydrofolate <=> 5-Methyltetrahydrofolate. 5-Methyltetrahydrofolate + NAD+ <=> 5,10-Methylenetetrahydrofolate + NADH + H+ (R07168, EC 1.5.1.54). Catalysed by methylenetetrahydrofolate reductase (NADH): metF (V6617_06745).
* Coenzyme F420-0 <=> Coenzyme F420-1. Coenzyme F420-0 + GTP + L-Glutamate <=> Coenzyme F420-1 + GDP + Orthophosphate (R09399, EC 6.3.2.31). Catalysed by dehydro coenzyme F420 reductase / coenzyme F420-0:L-glutamate ligase / coenzyme F420-1:gamma-L-glutamate ligase: cofE (V6617_15375).
* Coenzyme F420-1 <=> Coenzyme F420. Coenzyme F420-1 + GTP + L-Glutamate <=> Coenzyme F420 + GDP + Orthophosphate (R09400, EC 6.3.2.34). Catalysed by dehydro coenzyme F420 reductase / coenzyme F420-0:L-glutamate ligase / coenzyme F420-1:gamma-L-glutamate ligase: cofE.
* (2R)-3-Sulfolactate <=> 3-Sulfopyruvate. (2R)-3-Sulfolactate + NAD+ <=> 3-Sulfopyruvate + NADH + H+ (R07136, EC 1.1.1.37). Catalysed by malate dehydrogenase: mdh.
* D-Galacturonate <=> D-Tagaturonate (R01983, EC 5.3.1.12). Catalysed by glucuronate isomerase: uxaC (V6617_16870).
* 2-Oxo-2,3-dihydrofuran-5-acetate <=> 3-Oxoadipate. 2-Oxo-2,3-dihydrofuran-5-acetate + H2O <=> 3-Oxoadipate (R02991, EC 3.1.1.24). Catalysed by 3-oxoadipate enol-lactonase: pcaD (V6617_08235), pcaD (V6617_13455).
* (Z)-But-2-ene-1,2,3-tricarboxylate <=> (2S,3R)-3-Hydroxybutane-1,2,3-tricarboxylate. (2S,3R)-3-Hydroxybutane-1,2,3-tricarboxylate <=> (Z)-But-2-ene-1,2,3-tricarboxylate + H2O (R04425, EC 4.2.1.99). Catalysed by aconitate hydratase A / 2-methylisocitrate dehydratase: acnA.
* Pyruvate <=> Phosphoenolpyruvate. ATP + Pyruvate <=> ADP + Phosphoenolpyruvate (R00200, EC 2.7.1.40). Catalysed by pyruvate kinase: pyk (V6617_04340).
* Dehydro coenzyme F420-0 <=> Coenzyme F420-0. Coenzyme F420-0 + FMN <=> Dehydro coenzyme F420-0 + Reduced FMN (R12720, EC 1.3.8.17). Catalysed by dehydro coenzyme F420 reductase / coenzyme F420-0:L-glutamate ligase / coenzyme F420-1:gamma-L-glutamate ligase: cofE.
* Pyruvate <=> Acetyl-CoA. Pyruvate + CoA + NAD+ <=> Acetyl-CoA + CO2 + NADH + H+ (R00209, EC 1.2.1.104). Catalysed by pyruvate dehydrogenase E1 component subunit alpha: pdhA (V6617_10445); dihydrolipoyl dehydrogenase: lpdA (V6617_01135), lpdA (V6617_10425).
* L-Glutamate <=> L-Glutamine. 2 L-Glutamate + NADP+ <=> L-Glutamine + 2-Oxoglutarate + NADPH + H+ (R00114, EC 1.4.1.13). Catalysed by glutamate synthase (NADPH) large chain: gltB.
* 2-Oxoglutarate <=> Succinyl-CoA. 2-Oxoglutarate + CoA + NAD+ <=> Succinyl-CoA + CO2 + NADH + H+ (R08549, EC 1.2.1.105). Catalysed by dihydrolipoyl dehydrogenase: lpdA; 2-oxoglutarate dehydrogenase E2 component (dihydrolipoamide succinyltransferase): odhB (V6617_01125).
* L-Glutamate <=> L-Glutamyl-tRNA(Glu). tRNA(Glu) + L-Glutamate + ATP <=> L-Glutamyl-tRNA(Glu) + Diphosphate + AMP (R05578, EC 6.1.1.17). Catalysed by glutamyl-tRNA synthetase: gltX (V6617_10620), gltX (V6617_12350).
* 5-Aminolevulinate <=> Porphobilinogen. 2 5-Aminolevulinate <=> Porphobilinogen + 2 H2O (R00036, EC 4.2.1.24). Catalysed by porphobilinogen synthase: hemB (V6617_11325).
* Porphobilinogen <=> Hydroxymethylbilane. 4 Porphobilinogen + H2O <=> Hydroxymethylbilane + 4 Ammonia (R00084, EC 2.5.1.61). Catalysed by hydroxymethylbilane synthase: hemC (V6617_00900).
* Uroporphyrinogen III <=> Precorrin 2. 2 S-Adenosyl-L-methionine + Uroporphyrinogen III <=> 2 S-Adenosyl-L-homocysteine + Precorrin 2 (R03194, EC 2.1.1.107). Catalysed by uroporphyrin-III C-methyltransferase / precorrin-2 dehydrogenase / sirohydrochlorin ferrochelatase: cysG (V6617_07300); uroporphyrin-III C-methyltransferase: cobA (V6617_16550).
* Precorrin 2 <=> Sirohydrochlorin. Precorrin 2 + NAD+ <=> Sirohydrochlorin + NADH + H+ (R03947, EC 1.3.1.76). Catalysed by uroporphyrin-III C-methyltransferase / precorrin-2 dehydrogenase / sirohydrochlorin ferrochelatase: cysG.
* Isocitrate <=> Glyoxylate. Isocitrate <=> Succinate + Glyoxylate (R00479, EC 4.1.3.1). Catalysed by isocitrate/methylisocitrate lyase: aceA (V6617_00185).
* 3-Phospho-D-glycerate <=> 3-Phosphonooxypyruvate. 3-Phospho-D-glycerate + NAD+ <=> 3-Phosphonooxypyruvate + NADH + H+ (R01513, EC 1.1.1.95). Catalysed by D-3-phosphoglycerate dehydrogenase / 2-oxoglutarate reductase: serA (V6617_04725).
* L-Serine <=> O-Acetyl-L-serine. L-Serine + Acetyl-CoA <=> O-Acetyl-L-serine + CoA (R00586, EC 2.3.1.30). Catalysed by serine O-acetyltransferase: cysE (V6617_07865).
* L-Serine <=> 5,10-Methylenetetrahydromethanopterin. L-Serine + 5,6,7,8-Tetrahydromethanopterin <=> 5,10-Methylenetetrahydromethanopterin + Glycine + H2O (R09099, EC 2.1.2.1). Catalysed by glycine hydroxymethyltransferase: glyA.
* alpha-D-Glucose 6-phosphate <=> beta-D-Fructose 6-phosphate (R02740, EC 5.3.1.9). Catalysed by glucose-6-phosphate isomerase: pgi.
* 3,4-Dihydroxybenzoate <=> 3-Carboxy-cis,cis-muconate. 3,4-Dihydroxybenzoate + Oxygen <=> 3-Carboxy-cis,cis-muconate (R01631, EC 1.13.11.3). Catalysed by protocatechuate 3,4-dioxygenase, alpha subunit: pcaG (V6617_08250); protocatechuate 3,4-dioxygenase, beta subunit: pcaH (V6617_08245).
* 4-Hydroxybenzoate <=> 3,4-Dihydroxybenzoate. 4-Hydroxybenzoate + Oxygen + NADPH + H+ <=> 3,4-Dihydroxybenzoate + NADP+ + H2O (R01298, EC 1.14.13.2). Catalysed by p-hydroxybenzoate 3-monooxygenase: pobA (V6617_08220).
* 4-Hydroxybenzoate <=> 4-Hydroxybenzoyl-CoA. 4-Hydroxybenzoyl-CoA + H2O <=> 4-Hydroxybenzoate + CoA (R01301, EC 3.1.2.23). Catalysed by 4-hydroxybenzoyl-CoA thioesterase: V6617_05205.
* S-(Hydroxymethyl)glutathione <=> S-Formylglutathione. S-(Hydroxymethyl)glutathione + NAD+ <=> S-Formylglutathione + NADH + H+ (R06983, EC 1.1.1.284). Catalysed by S-(hydroxymethyl)glutathione dehydrogenase / alcohol dehydrogenase: V6617_08015.
* L-Aspartate 4-semialdehyde <=> (2S,4S)-4-Hydroxy-2,3,4,5-tetrahydrodipicolinate. L-Aspartate 4-semialdehyde + Pyruvate <=> (2S,4S)-4-Hydroxy-2,3,4,5-tetrahydrodipicolinate + H2O (R10147, EC 4.3.3.7). Catalysed by 4-hydroxy-tetrahydrodipicolinate synthase: dapA (V6617_11430).
* 5-Hydroxyisourate <=> 5-Hydroxy-2-oxo-4-ureido-2,5-dihydro-1H-imidazole-5-carboxylate. 5-Hydroxyisourate + H2O <=> 5-Hydroxy-2-oxo-4-ureido-2,5-dihydro-1H-imidazole-5-carboxylate (R06601, EC 3.5.2.17). Catalysed by 5-hydroxyisourate hydrolase: uraH (V6617_05540).
* (S)-Allantoin <=> Allantoate. (S)-Allantoin + H2O <=> Allantoate (R02425, EC 3.5.2.5). Catalysed by allantoinase: puuE (V6617_05535).
* Urea <=> HCO3- + Ammonia. Urea + 2 H2O <=> HCO3- + 2 Ammonia (R13420, EC 3.5.1.5). Catalysed by urease subunit alpha: ureC (V6617_17540).
* Ammonia <=> L-Glutamine. ATP + L-Glutamate + Ammonia <=> ADP + Orthophosphate + L-Glutamine (R00253, EC 6.3.1.2). Catalysed by glutamine synthetase: glnA (V6617_09405).
* Acrylic acid <=> Propenoyl-CoA. Acetyl-CoA + Acrylic acid <=> Acetate + Propenoyl-CoA (R05509, EC 2.8.3.12). Catalysed by glutaconate CoA-transferase, subunit A: V6617_15230; glutaconate CoA-transferase, subunit B: V6617_15235.
* O-Succinyl-L-homoserine + Hydrogen sulfide <=> L-Homocysteine + Succinate (R01288, EC 2.5.1.-). Catalysed by O-succinylhomoserine sulfhydrylase: metZ (V6617_14925).
* D-Glucose 1-phosphate <=> UDP-glucose. UTP + D-Glucose 1-phosphate <=> Diphosphate + UDP-glucose (R00289, EC 2.7.7.9). Catalysed by UTP--glucose-1-phosphate uridylyltransferase: galU (V6617_03945).
* O-Phospho-L-serine <=> L-Serine. O-Phospho-L-serine + H2O <=> L-Serine + Orthophosphate (R00582, EC 3.1.3.3). Catalysed by phosphoserine phosphatase: serB (V6617_07095).
* (R)-Lactate <=> Pyruvate. (R)-Lactate + NAD+ <=> Pyruvate + NADH + H+ (R00704, EC 1.1.1.28). Catalysed by D-lactate dehydrogenase (quinone): dld (V6617_15260).
* Ethanol <=> Acetaldehyde. Ethanol + NAD+ <=> Acetaldehyde + NADH + H+ (R00754, EC 1.1.1.1). Catalysed by S-(hydroxymethyl)glutathione dehydrogenase / alcohol dehydrogenase: V6617_08015.
* D-Fructose 1-phosphate <=> Glycerone phosphate. D-Fructose 1-phosphate <=> Glycerone phosphate + D-Glyceraldehyde (R02568, EC 4.1.2.13). Catalysed by fructose-bisphosphate aldolase, class I: V6617_04535.
* D-Glucose 1-phosphate <=> alpha-D-Glucose 6-phosphate (R00959, EC 5.4.2.2). Catalysed by phosphoglucomutase: V6617_06625.
* myo-Inositol <=> 2,4,6/3,5-Pentahydroxycyclohexanone. myo-Inositol + NAD+ <=> 2,4,6/3,5-Pentahydroxycyclohexanone + NADH + H+ (R01183, EC 1.1.1.18). Catalysed by myo-inositol 2-dehydrogenase / D-chiro-inositol 1-dehydrogenase: iolG (V6617_15145).
* 2,4,6/3,5-Pentahydroxycyclohexanone <=> 3D-3,5/4-Trihydroxycyclohexane-1,2-dione. 2,4,6/3,5-Pentahydroxycyclohexanone <=> 3D-3,5/4-Trihydroxycyclohexane-1,2-dione + H2O (R02782, EC 4.2.1.44). Catalysed by inosose dehydratase: iolE (V6617_15165).
* 2-Deoxy-5-keto-D-gluconic acid <=> 2-Deoxy-5-keto-D-gluconic acid 6-phosphate. 2-Deoxy-5-keto-D-gluconic acid + ATP <=> 2-Deoxy-5-keto-D-gluconic acid 6-phosphate + ADP (R05661, EC 2.7.1.92). Catalysed by 5-dehydro-2-deoxygluconokinase: iolC (V6617_15150).
* D-Glucuronate <=> D-Fructuronate (R01482, EC 5.3.1.12). Catalysed by glucuronate isomerase: uxaC.
* Pyridoxamine <=> Pyridoxal. Pyridoxamine + H2O + Oxygen <=> Pyridoxal + Ammonia + Hydrogen peroxide (R01710, EC 1.4.3.5). Catalysed by pyridoxamine 5'-phosphate oxidase: pdxH (V6617_13550).
* Pyridoxine <=> Pyridoxal. Pyridoxine + Oxygen <=> Pyridoxal + Hydrogen peroxide (R01711, EC 1.4.3.5). Catalysed by pyridoxamine 5'-phosphate oxidase: pdxH.
* O-Phospho-L-homoserine <=> L-Threonine. O-Phospho-L-homoserine + H2O <=> L-Threonine + Orthophosphate (R01466, EC 4.2.3.1). Catalysed by threonine synthase: thrC (V6617_13970).
* L-Threonine <=> Glycine. L-Threonine <=> Glycine + Acetaldehyde (R00751, EC 4.1.2.48). Catalysed by threonine aldolase: ltaE (V6617_06065).
* L-Homoserine <=> O-Succinyl-L-homoserine. Succinyl-CoA + L-Homoserine <=> CoA + O-Succinyl-L-homoserine (R01777, EC 2.3.1.46). Catalysed by homoserine O-succinyltransferase/O-acetyltransferase: metA (V6617_07375).
* N-Succinyl-LL-2,6-diaminoheptanedioate <=> LL-2,6-Diaminoheptanedioate. N-Succinyl-LL-2,6-diaminoheptanedioate + H2O <=> Succinate + LL-2,6-Diaminoheptanedioate (R02734, EC 3.5.1.18). Catalysed by succinyl-diaminopimelate desuccinylase: dapE (V6617_16225).
* LL-2,6-Diaminoheptanedioate <=> meso-2,6-Diaminoheptanedioate (R02735, EC 5.1.1.7). Catalysed by diaminopimelate epimerase: dapF (V6617_00650).
* meso-2,6-Diaminoheptanedioate <=> L-Lysine. meso-2,6-Diaminoheptanedioate <=> L-Lysine + CO2 (R00451, EC 4.1.1.20). Catalysed by diaminopimelate decarboxylase: lysA (V6617_02920).
* 2-Carboxy-2,5-dihydro-5-oxofuran-2-acetate <=> 2-Oxo-2,3-dihydrofuran-5-acetate. 2-Carboxy-2,5-dihydro-5-oxofuran-2-acetate <=> 2-Oxo-2,3-dihydrofuran-5-acetate + CO2 (R03470, EC 4.1.1.44). Catalysed by 4-carboxymuconolactone decarboxylase: pcaC (V6617_08240).
* 2,3,4,5-Tetrahydrodipicolinate <=> (2S,4S)-4-Hydroxy-2,3,4,5-tetrahydrodipicolinate. 2,3,4,5-Tetrahydrodipicolinate + NAD+ + H2O <=> (2S,4S)-4-Hydroxy-2,3,4,5-tetrahydrodipicolinate + NADH + H+ (R04198, EC 1.17.1.8). Catalysed by 4-hydroxy-tetrahydrodipicolinate reductase: dapB (V6617_00300).
* 2,3,4,5-Tetrahydrodipicolinate <=> (2S,4S)-4-Hydroxy-2,3,4,5-tetrahydrodipicolinate. 2,3,4,5-Tetrahydrodipicolinate + NADP+ + H2O <=> (2S,4S)-4-Hydroxy-2,3,4,5-tetrahydrodipicolinate + NADPH + H+ (R04199, EC 1.17.1.8). Catalysed by 4-hydroxy-tetrahydrodipicolinate reductase: dapB.
* 2,3,4,5-Tetrahydrodipicolinate <=> N-Succinyl-2-L-amino-6-oxoheptanedioate. Succinyl-CoA + 2,3,4,5-Tetrahydrodipicolinate + H2O <=> CoA + N-Succinyl-2-L-amino-6-oxoheptanedioate (R04365, EC 2.3.1.117). Catalysed by 2,3,4,5-tetrahydropyridine-2,6-dicarboxylate N-succinyltransferase: dapD (V6617_16220).
* Ethanol <=> Acetaldehyde. Ethanol + 2 Ferricytochrome c <=> 2 Ferrocytochrome c + Acetaldehyde + 2 H+ (R05198, EC 1.1.2.8). Catalysed by alcohol dehydrogenase (cytochrome c): V6617_01885.
* 2-Chloroethanol <=> Chloroacetaldehyde. 2-Chloroethanol + 2 Ferricytochrome c <=> Chloroacetaldehyde + 2 Ferrocytochrome c + 2 H+ (R05285, EC 1.1.2.8). Catalysed by alcohol dehydrogenase (cytochrome c): V6617_01885.
* trans-3-Chloro-2-propene-1-ol <=> trans-3-Chloroallyl aldehyde. trans-3-Chloro-2-propene-1-ol + NAD+ <=> trans-3-Chloroallyl aldehyde + NADH + H+ (R05233, EC 1.1.1.1). Catalysed by S-(hydroxymethyl)glutathione dehydrogenase / alcohol dehydrogenase: V6617_08015.
* cis-3-Chloro-2-propene-1-ol <=> cis-3-Chloroallyl aldehyde. cis-3-Chloro-2-propene-1-ol + NAD+ <=> cis-3-Chloroallyl aldehyde + NADH + H+ (R05234, EC 1.1.1.1). Catalysed by S-(hydroxymethyl)glutathione dehydrogenase / alcohol dehydrogenase: V6617_08015.
* 1-Hydroxymethylnaphthalene <=> 1-Naphthaldehyde. 1-Hydroxymethylnaphthalene + NAD+ <=> 1-Naphthaldehyde + NADH + H+ (R06917, EC 1.1.1.1). Catalysed by S-(hydroxymethyl)glutathione dehydrogenase / alcohol dehydrogenase: V6617_08015.
* (2-Naphthyl)methanol <=> 2-Naphthaldehyde. (2-Naphthyl)methanol + NAD+ <=> 2-Naphthaldehyde + NADH + H+ (R06927, EC 1.1.1.1). Catalysed by S-(hydroxymethyl)glutathione dehydrogenase / alcohol dehydrogenase: V6617_08015.
* 1D-chiro-Inositol <=> 1-Keto-D-chiro-inositol. 1D-chiro-Inositol + NAD+ <=> 1-Keto-D-chiro-inositol + NADH + H+ (R09951, EC 1.1.1.369). Catalysed by myo-inositol 2-dehydrogenase / D-chiro-inositol 1-dehydrogenase: iolG.

## Modules complete in this genome
* Ectoine biosynthesis, aspartate => ectoine (M00033)
* Pentose phosphate pathway (Pentose phosphate cycle) (M00004)
* Pentose phosphate pathway, oxidative phase, glucose-6P => ribulose-5P (M00006)
* Pentose phosphate pathway, non-oxidative phase, fructose-6P => ribose-5P (M00007)
* Entner-Doudoroff pathway, glucose-6P => glyceraldehyde-3P + pyruvate (M00008)
